Pathway: Nucleotide excision repair - Bartonella henselae BM1374163
KEGG pathway bhn03420
Organism: Bartonella henselae BM1374163 (Prokaryotes > Bacteria > Alphaproteobacteria > Bartonella)
Projected from a reference pathway through KEGG orthologs, so not all of it need apply to this organism.
Only part of this genome's gene assignments is listed here.
Class: Genetic Information Processing > Replication and repair

[Genes]
  ligA (PRJBM_01076): NAD-dependent DNA ligase LigA [K01972; EC 6.5.1.2]
  polA (PRJBM_00006): DNA polymerase I [K02335; EC 2.7.7.7]
  uvrD (PRJBM_01071): DNA helicase II [K03657; EC 5.6.2.4]
  uvrA (PRJBM_00983): excinuclease ABC subunit A [K03701]
  uvrB2 (PRJBM_01131): excinuclease ABC subunit B [K03702]
  uvrC (PRJBM_00563): excinuclease ABC subunit C [K03703]
  mfd (PRJBM_00861): transcription repair coupling factor [K03723; EC 5.6.2.4]
